Core_model_1_0_0_alpha (Subasree514/Flux_Simulations): phosphatidylethanolamine biosynthesis II
Organism: an organism or community that the file does not name
4 reactions.

1. ETHANOLAMINE-KINASE-RXN:Ethanolamine kinase (ETHANOLAMINE_KINASE_RXN_c), EC 2.7.1.82
   ATP + ETHANOL-AMINE -> H+ + PHOSPHORYL-ETHANOLAMINE + ADP  (cytoplasm)

2. 2.7.1.82-ethanolamine kinase (ETHANOLAMINE_KINASE_RXN_m)
   ETHANOL-AMINE + ATP -> PHOSPHORYL-ETHANOLAMINE + ADP + H+  (mitochondrion)

3. 2.7.7.14-RXN (2.7.7.14_RXN_m)
   CTP + H+ + PHOSPHORYL-ETHANOLAMINE -> CDP-ETHANOLAMINE + PPi  (mitochondrion)

4. ETHANOLAMINEPHOSPHOTRANSFERASE-RXN:Ethanolaminephosphotransferase (ETHANOLAMINEPHOSPHOTRANSFERASE_RXN_r), EC 2.7.8.1
   1,2-Diacyl-sn-glycerol [endoplasmic reticulum] + CDP-ETHANOLAMINE [mitochondrion] -> H+ [cytoplasm] + CMP [mitochondrion] + L-1-PHOSPHATIDYL-ETHANOLAMINE [endoplasmic reticulum]